eiAC560 (shakyawar/SupplMaterial_PhD): Valine, leucine and isoleucine degradation
Organism: Leishmania major strain Friedlin
3 reactions and 6 genes.
The model file names no subsystems; reactions are grouped by the subsystem or pathway that their identifiers have in BiGG, VMH, KEGG or MetaCyc, so a group may be only a fragment of its pathway.

1. 3-methyl-2-oxobutanoate dehydrogenase (2-methylpropanoyl-transferring). (ODHmi), EC 1.2.4.4
   H + 4 Methyl 2 oxopentanoate + Lipoamide => CO2 + S 3 Methylbutanoyl dihydrolipoamide  (mitochondrion)
   Genes: LmjF21.1430

2. S-(3-Methylbutanoyl)-dihydrolipoamide (3MBTm)
   CoA + S 3 Methylbutanoyl dihydrolipoamide => Dihydrolipoamide + Isovaleryl CoA  (mitochondrion)
   Genes: LmjF25.0020 or LmjF05.0180

3. 3-hydroxyisobutyryl-CoA hydrolase (HIBHrm), EC 3.1.2.4
   H2O + S 3 Hydroxyisobutyryl CoA => CoA + 3 Hydroxy 2 methylpropanoate + 2 H  (mitochondrion)
   Genes: (LmjF32.3670 or LmjF32.3660) or LmjF32.3650

Genes: LmjF25.0020, LmjF05.0180, LmjF21.1430, LmjF32.3670, LmjF32.3660, LmjF32.3650